One subsystem of SRR9206077.asm1 (Gibbons-Lab/2021_microbiome_course_data), a genome-scale metabolic model of an organism or community that the file does not name: 3 reactions and 3 genes.
The model file names no subsystems; reactions are grouped by the subsystem or pathway that their identifiers have in BiGG, VMH, KEGG or MetaCyc, so a group may be only a fragment of its pathway.

- 2-(alpha-Hydroxyethyl)thiamine diphosphate + Pyruvate => (S)-2-Acetolactate + Thiamine diphosphate in the cytosol. Acetolactate synthase (step 2), encoded by k141_26_196 or k141_75_30.
- (S)-2-Aceto-2-hydroxybutanoate => (R)-3-Hydroxy-3-methyl-2-oxopentanoate in the cytosol. Ketol-acid reductoisomerase, encoded by k141_26_193.
- (R)-3-Hydroxy-3-methyl-2-oxopentanoate + H+ + NADPH => (R)-2,3-Dihydroxy-3-methylpentanoate + NADP+ in the cytosol. Ketol-acid reductoisomerase, (R)-2,3-Dihydroxy-3-methylpentanoate forming, encoded by k141_26_193.

Subsystem: Amino acid metabolism: Valine, Leucine and Isoleucine biosynthesis